One subsystem of AGORA2 Bacillus cereus HuB5 5, a genome-scale metabolic model of Bacillus cereus HuB5 5, version 2.01: 23 reactions and 36 genes.

reaction | equation | compartment | EC | gene rule | PMID
Deoxyribokinase | ATP + 2-deoxy-D-ribose -> 2-deoxy-D-ribose 5-phosphate(2-) + ADP + H+ | cytosol | 2.7.1.15 | IGO_RS02745 or WP_001132873.1 | -
2-Deoxy-D-ribose-5-phosphate acetaldehyde-lyase | 2-deoxy-D-ribose 5-phosphate(2-) <-> Acetaldehyde + Glyceraldehyde 3-phosphate | cytosol | 4.1.2.4 | IGO_RS08290 | -
Transaldolase | Glyceraldehyde 3-phosphate + Sedoheptulose 7-phosphate <-> D-Erythrose 4-phosphate + D-Fructose 6-phosphate | cytosol | 2.2.1.2 | 1053212.3.3149_41.peg or 1053212.3.521_41.peg | -
Sedoheptulose 1,7-bisphosphate D-glyceraldehyde-3-phosphate-lyase | Sedoheptulose 1,7-bisphosphate <-> Dihydroxyacetone phosphate + D-Erythrose 4-phosphate | cytosol | 4.1.2.13 | IGO_RS25175 | -
Transketolase | D-Erythrose 4-phosphate + D-xylulose 5-phosphate(2-) <-> D-Fructose 6-phosphate + Glyceraldehyde 3-phosphate | cytosol | 2.2.1.1 | 1053212.3.3151_42.peg or 1053212.3.3440_42.peg | -
D-xylulose-5-phosphate:thiamin diphosphate glycolaldehydetransferase | H+ + Thiamine diphosphate + D-xylulose 5-phosphate(2-) <-> alpha,beta-Dihydroxyethyl-ThDP + Glyceraldehyde 3-phosphate | cytosol | - | WP_000366442.1 | -
Transketolase | alpha-D-Ribose 5-phosphate + D-xylulose 5-phosphate(2-) <-> Glyceraldehyde 3-phosphate + Sedoheptulose 7-phosphate | cytosol | 2.2.1.1 | 1053212.3.3151_42.peg or 1053212.3.3440_42.peg | -
ATPSedoheptulose 7-phosphate 1-phosphotransferase | ATP + Sedoheptulose 7-phosphate -> ADP + H+ + Sedoheptulose 1,7-bisphosphate | cytosol | 2.7.1.11 | IGO_RS21660 or (IGO_RS26035 or WP_000148219.1 or IGO_RS26030) | -
2-Deoxy-D-Ribose 1-Phosphate 1, 5-Phosphomutase Ec:5.4.2.7 | 2-Deoxy-D-ribose 1-phosphate <-> 2-deoxy-D-ribose 5-phosphate(2-) | cytosol | 5.4.2.7 | (WP_001046073.1 or IGO_RS19210) or (WP_000902144.1 or IGO_RS10505) | -
beta-D-Glucose-6-phosphateNADP+ 1-oxoreductase | beta-D-glucose 6-phosphate + NADP+ <-> 6-phospho-D-glucono-1,5-lactone + H+ + NADPH | cytosol | 1.1.1.49 | 1053212.3.3152_46.peg | -
6-Phosphogluconolactonase | 6-phospho-D-glucono-1,5-lactone + H2O -> 6-Phospho-D-gluconate + H+ | cytosol | 3.1.1.31 | 1053212.3.3145_32.peg | -
Phosphogluconate Dehydrogenase | 6-Phospho-D-gluconate + NADP+ -> CO2 + NADPH + D-ribulose 5-phosphate(2-) | cytosol | 1.1.1.351, 1.1.1.44 | 1053212.3.2073_18.peg or 1053212.3.3150_18.peg | -
Ribulose 5-Phosphate 3-Epimerase | D-ribulose 5-phosphate(2-) <-> D-xylulose 5-phosphate(2-) | cytosol | 5.1.3.1 | (WP_000589965.1 or IGO_RS17980) or (IGO_RS05255 or WP_000869430.1) | -
Ribose-5-Phosphate Isomerase | alpha-D-Ribose 5-phosphate <-> D-ribulose 5-phosphate(2-) | cytosol | 5.3.1.6 | 1053212.3.2577_39.peg or 1053212.3.5089_40.peg | -
glucose 6-phosphate dehydrogenase | D-Glucose 6-phosphate + NADP+ -> 6-phospho-D-glucono-1,5-lactone + H+ + NADPH | cytosol | - | 1053212.3.3152_46.peg | -
beta-D-Glucose:NAD+ 1-oxoreductase | beta D-glucose + NAD+ <-> Gluconolactone + H+ + NADH | cytosol | 1.1.1.47 | 1053212.3.3802_16.peg or 1053212.3.4529_16.peg | -
D-Glucono-1,5-lactone lactonohydrolase | Gluconolactone + H2O <-> D-gluconate + H+ | cytosol | 3.1.1.17 | IGO_RS11885 | -
gluconokinase | ATP + D-gluconate -> 6-Phospho-D-gluconate + ADP + H+ | cytosol | 2.7.1.12 | (IGO_RS15475 or IGO_RS10365) or (IGO_RS15475 or IGO_RS10365) | -
beta-D-Glucose:NADP+ 1-oxoreductase | beta D-glucose + NADP+ <-> Gluconolactone + H+ + NADPH | cytosol | 1.1.1.47 | 1053212.3.3802_16.peg or 1053212.3.4529_16.peg | -
Phosphopentomutase | alpha-D-Ribose 1-phosphate <-> alpha-D-Ribose 5-phosphate | cytosol | 5.4.2.-, 5.4.2.2, 5.4.2.7 | (IGO_RS19210 or WP_001046073.1) or (IGO_RS10505 or WP_000902144.1) | -
Phosphoribosylpyrophosphate Synthetase | ATP + alpha-D-Ribose 5-phosphate <-> AMP + H+ + 5-Phospho-alpha-D-ribose 1-diphosphate | cytosol | 2.7.6.1 | IGO_RS26190 or WP_000107420.1 | -
Ribokinase | ATP + D-ribose -> ADP + H+ + alpha-D-Ribose 5-phosphate | cytosol | 2.7.1.15 | IGO_RS02745 or WP_001132873.1 | -
D-Ribulokinase | ATP + D-ribulose -> ADP + H+ + D-ribulose 5-phosphate(2-) | cytosol | 2.7.1.47 | IGO_RS01530 or WP_001056099.1 | -

Subsystem: Pentose phosphate pathway